blankName (saracardoso/Metabolic_Models): Terpenoid backbone biosynthesis
Organism: Homo sapiens
10 reactions and 8 genes.

reaction | equation | compartment | EC | gene rule | PMID
MAR01573 | acetoacetyl-CoA + acetyl-CoA + H2O → CoA + H+ + HMG-CoA | mitochondria | 2.3.3.10 | HMGCS2 | 11479731, 11087424, 11108725, 1358203, 7893153
MAR06901 | farnesyl-PP + 7 isopentenyl-pPP → all-trans-decaprenyl-diphosphate + 7 PPi | cytosol | 2.5.1.91 | PDSS1 or PDSS2 | -
MAR06903 | 4-hydroxybenzoate + all-trans-decaprenyl-diphosphate → 3-decaprenyl-4-hydroxybenzoate + PPi | mitochondria | 2.5.1.39 | COQ2 | -
MAR06904 | 3-decaprenyl-4-hydroxybenzoate + H+ + NADPH + O2 → 3,4-dihydroxy-5-all-trans-decaprenylbenzoate + H2O + NADP+ | mitochondria | 1.14.13.- | COQ6 | -
MAR06905 | 3,4-dihydroxy-5-all-trans-decaprenylbenzoate + SAM → 3-methoxy-4-hydroxy-5-all-trans-decaprenylbenzoate + H+ + SAH | mitochondria | 2.1.1.114 | COQ3 | -
MAR06906 | 3-methoxy-4-hydroxy-5-all-trans-decaprenylbenzoate + H+ → 2-methoxy-6-(all-trans-decaprenyl)phenol + CO2 | mitochondria | 4.1.1.- | - | -
MAR06907 | 2-methoxy-6-(all-trans-decaprenyl)phenol + H+ + NADPH + O2 → 2-methoxy-6-all trans-decaprenyl-2-methoxy-1,4-benzoquinol + H2O + NADP+ | mitochondria | 1.14.13.- | COQ6 | -
MAR06908 | 2-methoxy-6-all trans-decaprenyl-2-methoxy-1,4-benzoquinol + SAM → 6-methoxy-3-methyl-2-all-trans-decaprenyl-1,4-benzoquinol + H+ + SAH | mitochondria | 2.1.1.201 | COQ5 | -
MAR06909 | 6-methoxy-3-methyl-2-all-trans-decaprenyl-1,4-benzoquinol + H+ + NADPH + O2 → 3-demethylubiquinol-10 + H2O + NADP+ | mitochondria | 1.14.-.- | COQ7 | -
MAR06910 | 3-demethylubiquinol-10 + SAM → H+ + SAH + ubiquinol | mitochondria | 2.1.1.64 | COQ3 | -

Genes: HMGCS2, PDSS1, PDSS2, COQ2, COQ6, COQ3, COQ5, COQ7